Glutathione metabolism in Levilactobacillus senmaizukei DSM 21775 = NBRC 103853
Subsystem of Lactobacillus senmaizukei DSM 21775 = NBRC 103853 (Tjmoutinho/Lactobacillus), a genome-scale metabolic model of Levilactobacillus senmaizukei DSM 21775 = NBRC 103853. It holds 5 reactions and 7 genes.
The model file names no subsystems; reactions are grouped by the subsystem or pathway that their identifiers have in BiGG, VMH, KEGG or MetaCyc, so a group may be only a fragment of its pathway.

reaction | equation | compartment | EC | gene rule | PMID
rxn00650_c: L-cysteinylglycine dipeptidase | H2O + Cys-Gly <-> Glycine + L-Cysteine | cytosol | 3.4.11.1, 3.4.11.2, 3.4.11.23 | (1423803_._3_._peg_._10 or 1423803_._3_._peg_._117) or 1423803_._3_._peg_._650 | -
rxn00646_c: L-Glutamate:L-cysteine gamma-ligase (ADP-forming) | ATP + L-Glutamate + L-Cysteine -> ADP + Phosphate + H+ + gamma-Glutamylcysteine | cytosol | 6.3.2.2 | 1423803_._3_._peg_._834 | -
rxn00350_c: glutathione gamma-glutamylaminopeptidase | L-Glutamate + Cys-Gly -> H2O + GSH | cytosol | 2.3.2.2, 3.4.19.13 | - | -
rxn00205_c: Glutathione:hydrogen-peroxide oxidoreductase | H2O2 + 2 GSH -> 2 H2O + Oxidized glutathione | cytosol | 1.11.1.9 | (1423803_._3_._peg_._24 or 1423803_._3_._peg_._25) or (1423803_._3_._peg_._24 or 1423803_._3_._peg_._25) | -
rxn06060_c: Thiosulfate:thiol sulfurtransferase | 2 GSH + H2S2O3 <-> H+ + Sulfite + Oxidized glutathione + H2S | cytosol | 2.8.1.3 | 1423803_._3_._peg_._1614 | -

Genes: 1423803_._3_._peg_._834, 1423803_._3_._peg_._10, 1423803_._3_._peg_._117, 1423803_._3_._peg_._650, 1423803_._3_._peg_._24, 1423803_._3_._peg_._25, 1423803_._3_._peg_._1614